Cardiolipin Biosynthesis CL(16:0/16:0/16:0/16:1(9Z)) (SMP0068406, PW069419)

Organism: Mus musculus
Category: Metabolic

Description
Cardiolipin (CL) is an important component of the inner mitochondrial membrane where it constitutes about 20% of the total lipid composition. It is essential for the optimal function of numerous enzymes that are involved in mitochondrial energy metabolism (Wikipedia). Cardiolipin biosynthesis occurs mainly in the mitochondria, but there also exists an alternative synthesis route for CDP-diacylglycerol that takes place in the endoplasmic reticulum. This second route may supplement this pathway. All membrane-localized enzymes are coloured dark green in the image. First, dihydroxyacetone phosphate (or glycerone phosphate) from glycolysis is used by the cytosolic enzyme glycerol-3-phosphate dehydrogenase [NAD(+)] to synthesize sn-glycerol 3-phosphate. Second, the mitochondrial outer membrane enzyme glycerol-3-phosphate acyltransferase esterifies an acyl-group to the sn-1 position of sn-glycerol 3-phosphate to form 1-acyl-sn-glycerol 3-phosphate (lysophosphatidic acid or LPA). Third, the enzyme 1-acyl-sn-glycerol-3-phosphate acyltransferase converts LPA into phosphatidic acid (PA or 1,2-diacyl-sn-glycerol 3-phosphate) by esterifying an acyl-group to the sn-2 position of the glycerol backbone. PA is then transferred to the inner mitochondrial membrane to continue cardiolipin synthesis. Fourth, magnesium-dependent phosphatidate cytidylyltransferase catalyzes the conversion of PA into CDP-diacylglycerol. Fifth, CDP-diacylglycerol--glycerol-3-phosphate 3-phosphatidyltransferase synthesizes phosphatidylglycerophosphate (PGP). Sixth, phosphatidylglycerophosphatase and protein-tyrosine phosphatase dephosphorylates PGP to form phosphatidylglycerol (PG). Last, cardiolipin synthase catalyzes the synthesis of cardiolipin by transferring a phosphatidyl group from a second CDP-diacylglycerol to PG. It requires a divalent metal cation cofactor.

Proteins
Glycerol-3-phosphate acyltransferase 1, mitochondrial (Gpam, Q61586); Phosphatidylglycerophosphatase and protein-tyrosine phosphatase 1 (Ptpmt1, Q66GT5); CDP-diacylglycerol--glycerol-3-phosphate 3-phosphatidyltransferase, mitochondrial (Pgs1, Q8BHF7); Phosphatidate cytidylyltransferase 2 (Cds2, Q99L43); 1-acyl-sn-glycerol-3-phosphate acyltransferase epsilon (Agpat5, Q9D1E8); Cardiolipin synthase (CMP-forming) (Crls1, Q80ZM8); Glycerol-3-phosphate dehydrogenase [NAD(+)], cytoplasmic (Gpd1, P13707)

Metabolites
CDP-DG(16:0/16:0); CDP-DG(16:0/16:1(9Z)); CL(16:0/16:0/16:0/16:1(9Z)); Coenzyme A; Cytidine monophosphate; Cytidine triphosphate; Dihydroxyacetone phosphate; Glycerol 3-phosphate; Hydrogen Ion; LPA(16:0/0:0); NAD; NADH; PA(16:0/16:0); PG(16:0/16:0); PGP(16:0/16:0); Palmityl-CoA; Phosphate; Pyrophosphate; Water

Reactions and transport
1. NADH + Dihydroxyacetone phosphate + Hydrogen Ion => NAD + Glycerol 3-phosphate; catalyst: Glycerol-3-phosphate dehydrogenase [NAD(+)], cytoplasmic (Gpd1)
2. Palmityl-CoA + Glycerol 3-phosphate => Coenzyme A + LPA(16:0/0:0); catalyst: Glycerol-3-phosphate acyltransferase 1, mitochondrial (Gpam)
3. Palmityl-CoA + LPA(16:0/0:0) => Coenzyme A + PA(16:0/16:0); catalyst: 1-acyl-sn-glycerol-3-phosphate acyltransferase epsilon (Agpat5)
4. Transport: PA(16:0/16:0) [Mitochondrial Outer Membrane] => PA(16:0/16:0) [Mitochondrial Inner Membrane]
5. Cytidine triphosphate + PA(16:0/16:0) => Pyrophosphate + CDP-DG(16:0/16:0); catalyst: Phosphatidate cytidylyltransferase 2 (Cds2); EC 2.7.7.41
6. Glycerol 3-phosphate + CDP-DG(16:0/16:0) => Cytidine monophosphate + PGP(16:0/16:0); catalyst: CDP-diacylglycerol--glycerol-3-phosphate 3-phosphatidyltransferase, mitochondrial (Pgs1); EC 2.7.8.5
7. Water + PGP(16:0/16:0) => PG(16:0/16:0) + Phosphate; catalyst: Phosphatidylglycerophosphatase and protein-tyrosine phosphatase 1 (Ptpmt1)
8. PG(16:0/16:0) + CDP-DG(16:0/16:1(9Z)) => Cytidine monophosphate + CL(16:0/16:0/16:0/16:1(9Z)); catalyst: Cardiolipin synthase (CMP-forming) (Crls1)

Linked pathways
Glycolysis via Dihydroxyacetone phosphate